Thiamine metabolism in Thermodesulfobium narugense DSM 14796
Subsystem of Path2Models BMID000000140601, a genome-scale metabolic model of Thermodesulfobium narugense DSM 14796. It holds 9 reactions and 12 genes.
The model assigns no subsystems; reactions are grouped by the KEGG pathway of their KEGG reaction, so a group may be only a fragment of its pathway. Arrows are two-way because the pipeline did not curate directions.

reaction | equation | compartment | EC | gene rule | PMID
L-cysteine:[ThiI] sulfurtransferase | L-cysteine zwitterion + [Enzyme]-cysteine ⇌ L-alanine zwitterion + [Enzyme]-S-sulfanylcysteine | intracellular | 2.8.1.7 | Thena_1114 | -
R03472 | 4-amino-5-hydroxymethyl-2-methylpyrimidine ⇌ 5-amino-1-(5-phosphonato-D-ribosyl)imidazol-3-ium | intracellular | - | Thena_0497 | -
ATP:4-methyl-5-(2-hydroxyethyl)-thiazole 2-phosphotransferase | H(+) + ADP + 4-methyl-5-(2-phosphonatooxyethyl)thiazole(2-) ⇌ ATP + 5-(2-hydroxyethyl)-4-methylthiazole | intracellular | 2.7.1.50 | Thena_1806 or MetaCyc_GH4R_1861_MONOMER | -
2-methyl-4-amino-5-hydroxymethylpyrimidine-diphosphate:4-methyl-5-(2-phosphoethyl)-thiazole 2-methyl-4-aminopyridine-5-methenyltransferase | H(+) + 2-Methyl-4-amino-5-hydroxymethylpyrimidine diphosphate + 4-methyl-5-(2-phosphonatooxyethyl)thiazole(2-) ⇌ diphosphate(3-) + thiamine(1+) monophosphate(2-) | intracellular | 2.5.1.3 | Thena_0496 or MetaCyc_GH4R_512_MONOMER | -
ATP:thiamin-phosphate phosphotransferase | ATP + thiamine(1+) monophosphate(2-) ⇌ ADP + Thiamine diphosphate | intracellular | 2.7.4.16 | Thena_0498 or MetaCyc_GH4R_514_MONOMER | -
Thiamin diphosphate phosphohydrolase | H2O + Thiamine diphosphate ⇌ H(+) + thiamine(1+) monophosphate(2-) + phosphate | intracellular | 3.6.1.15 | Thena_0498 | -
1-Deoxy-D-xylulose-5-phosphate pyruvate-lyase (carboxylating) | H(+) + pyruvate + D-glyceraldehyde 3-phosphate ⇌ CO(2) + 1-deoxy-D-xylulose 5-phosphate(2-) | intracellular | 2.2.1.7 | Thena_0995 or MetaCyc_GH4R_441_MONOMER or MetaCyc_GH4R_796_MONOMER or MetaCyc_GH4R_1030_MONOMER | -
2-(2-carboxy-4-methylthiazol-5-yl)ethyl phosphate isomerase | 2-(2-carboxy-4-methylthiazol-5-yl)ethyl phosphate ⇌ (R,Z)- 2-(2-carboxy-4-methylthiazol-5(2H)-ylidene)ethyl phosphate | intracellular | 5.3.99.10 | - | -
ATP:4-amino-2-methyl-5-phosphomethylpyrimidine phosphotransferase | 2-Methyl-4-amino-5-hydroxymethylpyrimidine diphosphate + ADP ⇌ ATP + 4-amino-2-methyl-5-phosphonatomethylpyrimidine(2-) | intracellular | 2.7.4.7 | MetaCyc_GH4R_512_MONOMER | -

Genes: Thena_0498, MetaCyc_GH4R_514_MONOMER, Thena_1114, Thena_0497, Thena_1806, MetaCyc_GH4R_1861_MONOMER, Thena_0496, MetaCyc_GH4R_512_MONOMER, Thena_0995, MetaCyc_GH4R_441_MONOMER, MetaCyc_GH4R_796_MONOMER, MetaCyc_GH4R_1030_MONOMER